AGORA2 Streptococcus agalactiae CCUG 49100: Glycerophospholipid metabolism
Organism: Streptococcus agalactiae CCUG 49100
132 reactions and 43 genes.

1. 14-methyl-hexa-decanoyl-ACP[acyl-carrier-protein] transferase (AIHPDCOATA), EC 2.3.1.180
   14-methyl-hexa-decanoyl-ACP + CoA ⇌ acyl carrier protein + fa12coa,Anteiso-C17:0 CoA Anteisoheptadecanoyl-CoA  (cytosol)
   Genes: SAG0080_RS119605 or fabD

2. 2-methylbutanoyl-CoA[acyl-carrier-protein] transferase (2MBCOATA), EC 2.3.1.180
   2-methylbutanoyl-CoA(4-) + acyl carrier protein ⇌ 2-methylbutanoyl-ACP,2-methylbutyryl-ACP + CoA  (cytosol)
   Genes: fabD or SAG0080_RS119605

3. 12-methyl-tetra-decanoyl-ACP[acyl-carrier-protein] transferase (AIPDCOATA), EC 2.3.1.180
   12-methyl-tetra-decanoyl-ACP + CoA ⇌ acyl carrier protein + fa4coa,Anteiso-C15:0 CoA Anteisopentadecanoyl-CoA  (cytosol)
   Genes: SAG0080_RS119605 or fabD

4. 2-methylpropionyl-CoA[acyl-carrier-protein] transferase (IBCOATA), EC 2.3.1.180
   acyl carrier protein + isobutyryl-CoA(4-) ⇌ 2-methylpropionyl-ACP,isobutyryl-ACP + CoA  (cytosol)
   Genes: SAG0080_RS119605 or fabD

5. 14-methyl-pentadecanoyl-ACP[acyl-carrier-protein] transferase (IHDCOATA), EC 2.3.1.180
   14-methyl-pentadecanoyl-ACP + CoA ⇌ acyl carrier protein + fa6coa,Iso-C16:0 CoA Isohexadecanoyl-CoA  (cytosol)
   Genes: SAG0080_RS119605 or fabD

6. 15-methyl-hexa-decanoyl-ACP[acyl-carrier-protein] transferase (IHPDCOATA), EC 2.3.1.180
   15-methyl-hexa-decanoyl-ACP + CoA ⇌ acyl carrier protein + fa11coa, Iso-C17:0 CoA Isoheptadecanoyl-CoA  (cytosol)
   Genes: fabD or SAG0080_RS119605

7. 13-methyl-tetra-decanoyl-ACP[acyl-carrier-protein] transferase (IPDCOATA), EC 2.3.1.180
   13-methyl-tetra-decanoyl-ACP + CoA ⇌ acyl carrier protein + fa3coa,Iso-C15:0 CoA Isopentadecanoyl-CoA  (cytosol)
   Genes: fabD or SAG0080_RS119605

8. 12-methyl-tridecanoyl-ACP[acyl-carrier-protein] transferase (ITDCOATA), EC 2.3.1.180
   12-methyl-tridecanoyl-ACP + CoA ⇌ acyl carrier protein + fa1coa,Iso-C14:0 CoA Isotetradecanoyl-CoA  (cytosol)
   Genes: fabD or SAG0080_RS119605

9. 3-methylbutanoyl-CoA[acyl-carrier-protein] transferase (IVCOATA), EC 2.3.1.180
   acyl carrier protein + Isovaleryl-CoA ⇌ 3-methylbutanoyl-ACP,isovaleryl-ACP + CoA  (cytosol)
   Genes: fabD or SAG0080_RS119605

10. hexadecanoyl-ACP[acyl-carrier-protein] transferase (PMTCOATA), EC 2.3.1.180
   CoA + Palmitoyl-ACP (n-C16:0ACP) ⇌ acyl carrier protein + Palmitoyl-CoA (n-C16:0CoA)  (cytosol)
   Genes: SAG0080_RS119605 or fabD

11. stearyl-ACP[acyl-carrier-protein] transferase (STCOATA), EC 2.3.1.180
   CoA + Octadecanoyl-ACP (n-C18:0ACP) ⇌ acyl carrier protein + Stearoyl-CoA (n-C18:0CoA)  (cytosol)
   Genes: fabD or SAG0080_RS119605

12. tetradecanoyl-ACP[acyl-carrier-protein] transferase (TDCOATA), EC 2.3.1.180
   CoA + Myristoyl-ACP (n-C14:0ACP) ⇌ acyl carrier protein + Tetradecanoyl-CoA (n-C14:0CoA)  (cytosol)
   Genes: fabD or SAG0080_RS119605

13. myristoyl-1-acylglycerol-3-phosphate O-acyltransferase (ACOAAGPAT140), EC 2.3.1.51
   1-tetradecanoyl-sn-glycerol 3-phosphate + Tetradecanoyl-CoA (n-C14:0CoA) → CoA + 1,2-ditetradecanoyl-sn-glycerol 3-phosphate  (cytosol)
   Genes: SAG0080_RS112110

14. CDP-diacylglycerol synthetase (n-C14:0) (DASYN140), EC 2.7.7.41
   CTP + H+ + 1,2-ditetradecanoyl-sn-glycerol 3-phosphate → CDP-1,2-ditetradecanoylglycerol + Diphosphate  (cytosol)
   Genes: WP_000664688.1 or SAG0080_RS114235

15. Phosphatidylglycerol synthase (n-C14:0) (PGSA140), EC 2.7.8.5
   CDP-1,2-ditetradecanoylglycerol + Glycerol 3-phosphate → CMP + H+ + Phosphatidylglycerophosphate (ditetradecanoyl, n-C14:0)  (cytosol)
   Genes: SAG0080_RS1000000121195 or WP_000239225.1 or SAG0080_RS116805

16. phosphatidylglycerol phosphate phosphatase (n-C14:0) (PGPP140), EC 3.1.3.27
   H2O + Phosphatidylglycerophosphate (ditetradecanoyl, n-C14:0) → Phosphatidylglycerol (ditetradecanoyl, n-C14:0) + phosphate  (cytosol)
   Genes: SAG0080_RS117585

17. myristoyl-cardiolipin synthase (CLPNS140), EC 2.7.8.-
   2 Phosphatidylglycerol (ditetradecanoyl, n-C14:0) ⇌ cardiolipin (tetratetradecanoyl, n-C14:0) + Glycerol  (cytosol)
   Genes: SAG0080_RS112870

18. palmitoyl-cardiolipin synthase (CLPNS160), EC 2.7.8.-
   2 Phosphatidylglycerol (dihexadecanoyl, n-C16:0) ⇌ cardiolipin (tetrahexadecanoyl, n-C16:0) + Glycerol  (cytosol)
   Genes: SAG0080_RS112870

19. stearoyl-cardiolipin synthase (CLPNS180), EC 2.7.8.-
   2 Phosphatidylglycerol (dioctadecanoyl, n-C18:0) ⇌ cardiolipin (tetraoctadecanoyl, n-C18:0) + Glycerol  (cytosol)
   Genes: SAG0080_RS112870

20. anteisopentadecanoyl-cardiolipin synthase (CLPNSAI15), EC 2.7.8.-
   2 Phosphatidylglycerol (12-methyl-tetradecanoyl, anteiso-C15) ⇌ cardiolipin (12-methyl-tetradecanoyl, anteiso-C15) + Glycerol  (cytosol)
   Genes: SAG0080_RS112870

21. anteisoheptadecanoyl-cardiolipin synthase (CLPNSAI17), EC 2.7.8.-
   2 Phosphatidylglycerol (14-methyl-hexadecanoyl, anteiso-C17) ⇌ cardiolipin (14-methyl-hexadecanoyl, anteiso-C17) + Glycerol  (cytosol)
   Genes: SAG0080_RS112870

22. isotetradecanoyl-cardiolipin synthase (CLPNSI14), EC 2.7.8.-
   2 Phosphatidylglycerol (12-methyltridecanoyl, iso-C14) ⇌ cardiolipin (12-methyl-tridecanoyl, iso-C14) + Glycerol  (cytosol)
   Genes: SAG0080_RS112870

23. isopentadecanoyl-cardiolipin synthase (CLPNSI15), EC 2.7.8.-
   2 Phosphatidylglycerol (13-methyltetradecanoyl, iso-C15) ⇌ cardiolipin (13-methyl-tetradecanoyl, iso-C15) + Glycerol  (cytosol)
   Genes: SAG0080_RS112870

24. isohexadecanoyl-cardiolipin synthase (CLPNSI16), EC 2.7.8.-
   2 Phosphatidylglycerol (14-methylpentadecanoyl, iso-C16) ⇌ cardiolipin (14-methyl-pentadecanoyl, iso-C16) + Glycerol  (cytosol)
   Genes: SAG0080_RS112870

25. isoheptadecanoyl-cardiolipin synthase (CLPNSI17), EC 2.7.8.-
   2 Phosphatidylglycerol (15-methyl-hexadecanoyl, iso-C17) ⇌ cardiolipin (15-methyl-hexadecanoyl, iso-C17) + Glycerol  (cytosol)
   Genes: SAG0080_RS112870

26. Glycerol dehydrogenase (GLYCDx), EC 1.1.1.6
   Glycerol + NAD+ → glycerone + H+ + NADH  (cytosol)
   Genes: (QOR44_RS01865 or SAG0080_RS114870 or QOR44_RS09470 or SAG0080_RS113370) or (QOR44_RS01865 or SAG0080_RS114870 or QOR44_RS09470 or SAG0080_RS113370)

27. Glycerol Kinase (GLYK), EC 2.7.1.30
   ATP + Glycerol → ADP + Glycerol 3-phosphate + H+  (cytosol)
   Genes: SAG0080_RS114580 or glpK

28. glycerol-3-phosphate acyltransferase (C12:0) (G3PAT120), EC 2.3.1.15
   Dodecanoyl-ACP (n-C12:0ACP) + Glycerol 3-phosphate → 1-acyl-sn-glycerol 3-phosphate(2-) + acyl carrier protein  (cytosol)
   Genes: WP_001877125.1 or (SAG0080_RS120950 and SAG0080_RS120560)

29. 1-tetradecanoyl-sn-glycerol 3-phosphate O-acyltransferase (n-C12:0) (AGPAT120), EC 2.3.1.51
   1-acyl-sn-glycerol 3-phosphate(2-) + Dodecanoyl-ACP (n-C12:0ACP) → acyl carrier protein + 1,2-didodecanoyl-sn-glycerol 3-phosphate  (cytosol)
   Genes: SAG0080_RS112110

30. CDP-diacylglycerol synthetase (n-C12:0) (DASYN120), EC 2.7.7.41
   CTP + H+ + 1,2-didodecanoyl-sn-glycerol 3-phosphate → CDP-1,2-didodecanoylglycerol + Diphosphate  (cytosol)
   Genes: SAG0080_RS114235 or WP_000664688.1

31. Phosphatidylglycerol synthase (n-C12:0) (PGSA120), EC 2.7.8.5
   CDP-1,2-didodecanoylglycerol + Glycerol 3-phosphate → CMP + H+ + Phosphatidylglycerophosphate (didodecanoyl, n-C12:0)  (cytosol)
   Genes: SAG0080_RS1000000121195 or WP_000239225.1 or SAG0080_RS116805

32. phosphatidylglycerol phosphate phosphatase (n-C14:0) (PGPP120), EC 3.1.3.27
   H2O + Phosphatidylglycerophosphate (didodecanoyl, n-C12:0) → Phosphatidylglycerol (didodecanoyl, n-C12:0) + phosphate  (cytosol)
   Genes: SAG0080_RS117585

33. glycerol-3-phosphate acyltransferase (C14:0) (G3PAT140), EC 2.3.1.15
   Glycerol 3-phosphate + Myristoyl-ACP (n-C14:0ACP) → 1-tetradecanoyl-sn-glycerol 3-phosphate + acyl carrier protein  (cytosol)
   Genes: WP_001877125.1 or (SAG0080_RS120560 and SAG0080_RS120950)

34. 1-tetradecanoyl-sn-glycerol 3-phosphate O-acyltransferase (n-C14:0) (AGPAT140), EC 2.3.1.51
   1-tetradecanoyl-sn-glycerol 3-phosphate + Myristoyl-ACP (n-C14:0ACP) → acyl carrier protein + 1,2-ditetradecanoyl-sn-glycerol 3-phosphate  (cytosol)
   Genes: SAG0080_RS112110

35. glycerol-3-phosphate acyltransferase (C14:1) (G3PAT141), EC 2.3.1.15
   Glycerol 3-phosphate + cis-tetradec-7-enoyl-[acyl-carrier protein] (n-C14:1) → 1-tetradec-7-enoyl-sn-glycerol 3-phosphate + acyl carrier protein  (cytosol)
   Genes: WP_001877125.1 or (SAG0080_RS120560 and SAG0080_RS120950)

36. 1-tetradec-7-enoyl-sn-glycerol 3-phosphate O-acyltransferase (n-C14:1) (AGPAT141), EC 2.3.1.51
   1-tetradec-7-enoyl-sn-glycerol 3-phosphate + cis-tetradec-7-enoyl-[acyl-carrier protein] (n-C14:1) → acyl carrier protein + 1,2-ditetradec-7-enoyl-sn-glycerol 3-phosphate  (cytosol)
   Genes: SAG0080_RS112110

37. CDP-diacylglycerol synthetase (n-C14:1) (DASYN141), EC 2.7.7.41
   CTP + H+ + 1,2-ditetradec-7-enoyl-sn-glycerol 3-phosphate → CDP-1,2-ditetradec-7-enoylglycerol + Diphosphate  (cytosol)
   Genes: WP_000664688.1 or SAG0080_RS114235

38. Phosphatidylglycerol synthase (n-C14:1) (PGSA141), EC 2.7.8.5
   CDP-1,2-ditetradec-7-enoylglycerol + Glycerol 3-phosphate → CMP + H+ + Phosphatidylglycerophosphate (ditetradec-7-enoyl, n-C14:1)  (cytosol)
   Genes: WP_000239225.1 or SAG0080_RS116805 or SAG0080_RS1000000121195

39. phosphatidylglycerol phosphate phosphatase (n-C14:1) (PGPP141), EC 3.1.3.27
   H2O + Phosphatidylglycerophosphate (ditetradec-7-enoyl, n-C14:1) → Phosphatidylglycerol (ditetradec-7-enoyl, n-C14:1) + phosphate  (cytosol)
   Genes: SAG0080_RS117585

40. glycerol-3-phosphate acyltransferase (C16:0) (G3PAT160), EC 2.3.1.15
   Glycerol 3-phosphate + Palmitoyl-ACP (n-C16:0ACP) → 1-hexadecanoyl-sn-glycerol 3-phosphate + acyl carrier protein  (cytosol)
   Genes: WP_001877125.1 or (SAG0080_RS120950 and SAG0080_RS120560)

41. palmitoyl-1-acylglycerol-3-phosphate O-acyltransferase (ACOAAGPAT160), EC 2.3.1.51
   1-hexadecanoyl-sn-glycerol 3-phosphate + Palmitoyl-CoA (n-C16:0CoA) → CoA + 1,2-dihexadecanoyl-sn-glycerol 3-phosphate  (cytosol)
   Genes: SAG0080_RS112110

42. CDP-diacylglycerol synthetase (n-C16:0) (DASYN160), EC 2.7.7.41
   CTP + H+ + 1,2-dihexadecanoyl-sn-glycerol 3-phosphate → CDP-1,2-dihexadecanoylglycerol + Diphosphate  (cytosol)
   Genes: WP_000664688.1 or SAG0080_RS114235

43. Phosphatidylglycerol synthase (n-C16:0) (PGSA160), EC 2.7.8.5
   CDP-1,2-dihexadecanoylglycerol + Glycerol 3-phosphate → CMP + H+ + Phosphatidylglycerophosphate (dihexadecanoyl, n-C16:0)  (cytosol)
   Genes: SAG0080_RS1000000121195 or WP_000239225.1 or SAG0080_RS116805

44. phosphatidylglycerol phosphate phosphatase (n-C16:0) (PGPP160), EC 3.1.3.27
   H2O + Phosphatidylglycerophosphate (dihexadecanoyl, n-C16:0) → Phosphatidylglycerol (dihexadecanoyl, n-C16:0) + phosphate  (cytosol)
   Genes: SAG0080_RS117585

45. 1-hexadecanoyl-sn-glycerol 3-phosphate O-acyltransferase (n-C16:0) (AGPAT160), EC 2.3.1.51
   1-hexadecanoyl-sn-glycerol 3-phosphate + Palmitoyl-ACP (n-C16:0ACP) → acyl carrier protein + 1,2-dihexadecanoyl-sn-glycerol 3-phosphate  (cytosol)
   Genes: SAG0080_RS112110

46. glycerol-3-phosphate acyltransferase (C16:1) (G3PAT161), EC 2.3.1.15
   Glycerol 3-phosphate + cis-hexadec-9-enoyl-[acyl-carrier protein] (n-C16:1) → 1-hexadec-9-enoyl-sn-glycerol 3-phosphate + acyl carrier protein  (cytosol)
   Genes: WP_001877125.1 or (SAG0080_RS120950 and SAG0080_RS120560)

47. 1-hexadec-7-enoyl-sn-glycerol 3-phosphate O-acyltransferase (n-C16:1) (AGPAT161), EC 2.3.1.51
   1-hexadec-9-enoyl-sn-glycerol 3-phosphate + cis-hexadec-9-enoyl-[acyl-carrier protein] (n-C16:1) → acyl carrier protein + 1,2-dihexadec-9-enoyl-sn-glycerol 3-phosphate  (cytosol)
   Genes: SAG0080_RS112110

48. CDP-diacylglycerol synthetase (n-C16:1) (DASYN161), EC 2.7.7.41
   CTP + H+ + 1,2-dihexadec-9-enoyl-sn-glycerol 3-phosphate → CDP-1,2-dihexadec-9-enoylglycerol + Diphosphate  (cytosol)
   Genes: SAG0080_RS114235 or WP_000664688.1

49. Phosphatidylglycerol synthase (n-C16:1) (PGSA161), EC 2.7.8.5
   CDP-1,2-dihexadec-9-enoylglycerol + Glycerol 3-phosphate → CMP + H+ + Phosphatidylglycerophosphate (dihexadec-9-enoyl, n-C16:1)  (cytosol)
   Genes: SAG0080_RS116805 or WP_000239225.1 or SAG0080_RS1000000121195

50. phosphatidylglycerol phosphate phosphatase (n-C16:1) (PGPP161), EC 3.1.3.27
   H2O + Phosphatidylglycerophosphate (dihexadec-9-enoyl, n-C16:1) → Phosphatidylglycerol (dihexadec-9-enoyl, n-C16:1) + phosphate  (cytosol)
   Genes: SAG0080_RS117585

51. glycerol-3-phosphate acyltransferase (C18:0) (G3PAT180), EC 2.3.1.15
   Glycerol 3-phosphate + Octadecanoyl-ACP (n-C18:0ACP) → 1-octadecanoyl-sn-glycerol 3-phosphate + acyl carrier protein  (cytosol)
   Genes: WP_001877125.1 or (SAG0080_RS120560 and SAG0080_RS120950)

52. stearoyl-1-acylglycerol-3-phosphate O-acyltransferase (ACOAAGPAT180), EC 2.3.1.51
   1-octadecanoyl-sn-glycerol 3-phosphate + Stearoyl-CoA (n-C18:0CoA) → CoA + 1,2-dioctadecanoyl-sn-glycerol 3-phosphate  (cytosol)
   Genes: SAG0080_RS112110

53. CDP-diacylglycerol synthetase (n-C18:0) (DASYN180), EC 2.7.7.41
   CTP + H+ + 1,2-dioctadecanoyl-sn-glycerol 3-phosphate → CDP-1,2-dioctadecanoylglycerol + Diphosphate  (cytosol)
   Genes: SAG0080_RS114235 or WP_000664688.1

54. Phosphatidylglycerol synthase (n-C18:0) (PGSA180), EC 2.7.8.5
   CDP-1,2-dioctadecanoylglycerol + Glycerol 3-phosphate → CMP + H+ + Phosphatidylglycerophosphate (dioctadecanoyl, n-C18:0)  (cytosol)
   Genes: SAG0080_RS1000000121195 or SAG0080_RS116805 or WP_000239225.1

55. phosphatidylglycerol phosphate phosphatase (n-C18:0) (PGPP180), EC 3.1.3.27
   H2O + Phosphatidylglycerophosphate (dioctadecanoyl, n-C18:0) → Phosphatidylglycerol (dioctadecanoyl, n-C18:0) + phosphate  (cytosol)
   Genes: SAG0080_RS117585

56. Phosphatidylserine syntase (n-C18:0) (PSSA180), EC 2.7.8.8
   CDP-1,2-dioctadecanoylglycerol + L-serine → CMP + H+ + phosphatidylserine (dioctadecanoyl, n-C18:0)  (cytosol)

57. Phosphatidylserine decarboxylase (n-C18:0) (PSD180), EC 4.1.1.65
   H+ + phosphatidylserine (dioctadecanoyl, n-C18:0) → CO2 + phosphatidylethanolamine (dioctadecanoyl, n-C18:0)  (cytosol)

58. Phosphatidate phosphatase (n-C18:0) (PAPA180), EC 3.1.3.4
   H2O + 1,2-dioctadecanoyl-sn-glycerol 3-phosphate → 1,2-Diacyl-sn-glycerol (dioctadecanoyl, n-C18:0) + phosphate  (cytosol)

59. diacylglycerol kinase (n-C18:0) (DAGK180), EC 2.7.1.107
   1,2-Diacyl-sn-glycerol (dioctadecanoyl, n-C18:0) + ATP → ADP + H+ + 1,2-dioctadecanoyl-sn-glycerol 3-phosphate  (cytosol)
   Genes: WP_017645083.1 or SAG0080_RS118535 or WP_000833762.1 or WP_000744293.1

60. 1-octadecanoyl-sn-glycerol 3-phosphate O-acyltransferase (n-C18:0) (AGPAT180), EC 2.3.1.51
   1-octadecanoyl-sn-glycerol 3-phosphate + Octadecanoyl-ACP (n-C18:0ACP) → acyl carrier protein + 1,2-dioctadecanoyl-sn-glycerol 3-phosphate  (cytosol)
   Genes: SAG0080_RS112110

61. glycerol-3-phosphate acyltransferase (C18:1) (G3PAT181), EC 2.3.1.15
   Glycerol 3-phosphate + cis-octadec-11-enoyl-[acyl-carrier protein] (n-C18:1) → 1-octadec-11-enoyl-sn-glycerol 3-phosphate + acyl carrier protein  (cytosol)
   Genes: WP_001877125.1 or (SAG0080_RS120560 and SAG0080_RS120950)

62. 1-octadec-7-enoyl-sn-glycerol 3-phosphate O-acyltransferase (n-C18:1) (AGPAT181), EC 2.3.1.51
   1-octadec-11-enoyl-sn-glycerol 3-phosphate + cis-octadec-11-enoyl-[acyl-carrier protein] (n-C18:1) → acyl carrier protein + 1,2-dioctadec-11-enoyl-sn-glycerol 3-phosphate  (cytosol)
   Genes: SAG0080_RS112110

63. CDP-diacylglycerol synthetase (n-C18:1) (DASYN181), EC 2.7.7.41
   CTP + H+ + 1,2-dioctadec-11-enoyl-sn-glycerol 3-phosphate → CDP-1,2-dioctadec-11-enoylglycerol + Diphosphate  (cytosol)
   Genes: SAG0080_RS114235 or WP_000664688.1

64. Phosphatidylglycerol synthase (n-C18:1) (PGSA181), EC 2.7.8.5
   CDP-1,2-dioctadec-11-enoylglycerol + Glycerol 3-phosphate → CMP + H+ + Phosphatidylglycerophosphate (dioctadec-11-enoyl, n-C18:1)  (cytosol)
   Genes: SAG0080_RS116805 or WP_000239225.1 or SAG0080_RS1000000121195

65. phosphatidylglycerol phosphate phosphatase (n-C18:1) (PGPP181), EC 3.1.3.27
   H2O + Phosphatidylglycerophosphate (dioctadec-11-enoyl, n-C18:1) → Phosphatidylglycerol (dioctadec-11-enoyl, n-C18:1) + phosphate  (cytosol)
   Genes: SAG0080_RS117585

66. anteisopentadecanoyl-glycerol-3-phosphate O-acyltransferase (G3PATAI15), EC 2.3.1.15
   fa4coa,Anteiso-C15:0 CoA Anteisopentadecanoyl-CoA + Glycerol 3-phosphate + H+ → 1-anteisopentadecanoyl-sn-glycerol 3-phosphate (12-methyl-tetradecanoyl, anteiso-C15) + CoA  (cytosol)
   Genes: WP_001877125.1 or (SAG0080_RS120950 and SAG0080_RS120560)

67. anteisopentadecanoyl-1-acylglycerol-3-phosphate O-acyltransferase (ACOAAGPATAI15), EC 2.3.1.51
   1-anteisopentadecanoyl-sn-glycerol 3-phosphate (12-methyl-tetradecanoyl, anteiso-C15) + fa4coa,Anteiso-C15:0 CoA Anteisopentadecanoyl-CoA → CoA + H+ + 1,2-dianteisopentadecanoyl-sn-glycerol 3-phosphate (12-methyl-tetradecanoyl, anteiso-C15)  (cytosol)
   Genes: SAG0080_RS112110

68. anteisopentadecanoyl-phosphatidate cytidylyltransferase (DASYNAI15), EC 2.7.7.41
   CTP + H+ + 1,2-dianteisopentadecanoyl-sn-glycerol 3-phosphate (12-methyl-tetradecanoyl, anteiso-C15) → CDP-1,2-dianteisopentadecanoylglycerol (12-methyl-tetradecanoyl, anteiso-C15) + Diphosphate  (cytosol)
   Genes: WP_000664688.1 or SAG0080_RS114235

69. anteisopentadecanoyl-CDPdiacylglycerolsn-glycerol-3-phosphate 3-phosphatidyltransferase (PGSAAI15), EC 2.7.8.5
   CDP-1,2-dianteisopentadecanoylglycerol (12-methyl-tetradecanoyl, anteiso-C15) + Glycerol 3-phosphate → CMP + H+ + Phosphatidylglycerophosphate (12-methyl-tetradecanoyl, anteiso-C15)  (cytosol)
   Genes: SAG0080_RS116805 or WP_000239225.1 or SAG0080_RS1000000121195

70. anteisopentadecanoyl-Phosphatidylglycerophosphate phosphohydrolase (PGPPAI15), EC 3.1.3.27
   H2O + Phosphatidylglycerophosphate (12-methyl-tetradecanoyl, anteiso-C15) → Phosphatidylglycerol (12-methyl-tetradecanoyl, anteiso-C15) + phosphate  (cytosol)
   Genes: SAG0080_RS117585

71. anteisoheptadecanoyl-glycerol-3-phosphate O-acyltransferase (G3PATAI17), EC 2.3.1.15
   fa12coa,Anteiso-C17:0 CoA Anteisoheptadecanoyl-CoA + Glycerol 3-phosphate → 1-anteisoheptadecanoyl-sn-glycerol 3-phosphate (14-methyl-hexadecanoyl, anteiso-C17) + CoA  (cytosol)
   Genes: WP_001877125.1 or (SAG0080_RS120950 and SAG0080_RS120560)

72. anteisoheptadecanoyl-1-acylglycerol-3-phosphate O-acyltransferase (ACOAAGPATAI17), EC 2.3.1.51
   1-anteisoheptadecanoyl-sn-glycerol 3-phosphate (14-methyl-hexadecanoyl, anteiso-C17) + fa12coa,Anteiso-C17:0 CoA Anteisoheptadecanoyl-CoA → CoA + 1,2-dianteisoheptadecanoyl-sn-glycerol 3-phosphate (14-methyl-hexadecanoyl, anteiso-C17)  (cytosol)
   Genes: SAG0080_RS112110

73. anteisoheptadecanoyl-phosphatidate cytidylyltransferase (DASYNAI17), EC 2.7.7.41
   CTP + H+ + 1,2-dianteisoheptadecanoyl-sn-glycerol 3-phosphate (14-methyl-hexadecanoyl, anteiso-C17) → CDP-1,2-dianteisoheptadecanoylglycerol (14-methyl-hexadecanoyl, anteiso-C17) + Diphosphate  (cytosol)
   Genes: SAG0080_RS114235 or WP_000664688.1

74. anteisoheptadecanoyl-CDPdiacylglycerolsn-glycerol-3-phosphate 3-phosphatidyltransferase (PGSAAI17), EC 2.7.8.5
   CDP-1,2-dianteisoheptadecanoylglycerol (14-methyl-hexadecanoyl, anteiso-C17) + Glycerol 3-phosphate → CMP + H+ + Phosphatidylglycerophosphate (14-methyl-hexadecanoyl, anteiso-C17)  (cytosol)
   Genes: SAG0080_RS1000000121195 or WP_000239225.1 or SAG0080_RS116805

75. anteisoheptadecanoyl-Phosphatidylglycerophosphate phosphohydrolase (PGPPAI17), EC 3.1.3.27
   H2O + Phosphatidylglycerophosphate (14-methyl-hexadecanoyl, anteiso-C17) → Phosphatidylglycerol (14-methyl-hexadecanoyl, anteiso-C17) + phosphate  (cytosol)
   Genes: SAG0080_RS117585

76. anteisoheptadecanoyl-CDPdiacylglycerol-serine O-phosphatidyltransferase (PSSAAI17), EC 2.7.8.8
   CDP-1,2-dianteisoheptadecanoylglycerol (14-methyl-hexadecanoyl, anteiso-C17) + L-serine → CMP + H+ + Phosphatidylserine (14-methyl-hexadecanoyl, anteiso-C17)  (cytosol)

77. anteisoheptadecanoyl-phosphatidylserine decarboxylase (PSDAI17), EC 4.1.1.65
   H+ + Phosphatidylserine (14-methyl-hexadecanoyl, anteiso-C17) → CO2 + Phosphatidylethanolamine (14-methyl-hexadecanoyl, anteiso-C17)  (cytosol)

78. anteisoheptadecanoyl-phosphatidic acid phosphatase (PAAI17P), EC 3.1.3.4
   H2O + 1,2-dianteisoheptadecanoyl-sn-glycerol 3-phosphate (14-methyl-hexadecanoyl, anteiso-C17) → 1,2-Dianteisoheptadecanoyl-sn-glycerol + phosphate  (cytosol)

79. anteisoheptadecanoyl-UDP-glucosyltransferase (monoglucosyl) (AIHDUDPMG)
   1,2-Dianteisoheptadecanoyl-sn-glycerol + UDPglucose ⇌ H+ + Monoglucosyl-1,2 dianteisoheptadecanoylglycerol + UDP  (cytosol)

80. anteisoheptadecanoyl-UDP-glucosyltransferase (diglucosyl) (AIHDUPDG)
   Monoglucosyl-1,2 dianteisoheptadecanoylglycerol + UDPglucose ⇌ Diglucosyl-1,2 dianteisoheptadecanoylglycerol + H+ + UDP  (cytosol)

81. anteisoheptadecanoyl-Diacylglycerol kinase (IAHDGK), EC 2.7.1.107
   1,2-Dianteisoheptadecanoyl-sn-glycerol + ATP → ADP + H+ + 1,2-dianteisoheptadecanoyl-sn-glycerol 3-phosphate (14-methyl-hexadecanoyl, anteiso-C17)  (cytosol)
   Genes: WP_000744293.1 or SAG0080_RS118535 or WP_000833762.1 or WP_017645083.1

82. isotetradecanoyl-glycerol-3-phosphate O-acyltransferase (G3PATI14), EC 2.3.1.15
   Glycerol 3-phosphate + H+ + fa1coa,Iso-C14:0 CoA Isotetradecanoyl-CoA → 1-isotetradecanoyl-sn-glycerol 3-phosphate (12-methyl-tridecanoyl, iso-C14) + CoA  (cytosol)
   Genes: WP_001877125.1 or (SAG0080_RS120950 and SAG0080_RS120560)

83. isotetradecanoyl-1-acylglycerol-3-phosphate O-acyltransferase (ACOAAGPATI14), EC 2.3.1.51
   1-isotetradecanoyl-sn-glycerol 3-phosphate (12-methyl-tridecanoyl, iso-C14) + fa1coa,Iso-C14:0 CoA Isotetradecanoyl-CoA → CoA + H+ + 1,2-diisotetradecanoyl-sn-glycerol 3-phosphate (12-methyl-tridecanoyl, iso-C14)  (cytosol)
   Genes: SAG0080_RS112110

84. isotetradecanoyl-phosphatidate cytidylyltransferase (DASYNI14), EC 2.7.7.41
   CTP + H+ + 1,2-diisotetradecanoyl-sn-glycerol 3-phosphate (12-methyl-tridecanoyl, iso-C14) → CDP-1,2-diisotetradecanoylglycerol (12-methyl-tridecanoyl, iso-C14) + Diphosphate  (cytosol)
   Genes: SAG0080_RS114235 or WP_000664688.1

85. isotetradecanoyl-CDPdiacylglycerolsn-glycerol-3-phosphate 3-phosphatidyltransferase (PGSAI14), EC 2.7.8.5
   CDP-1,2-diisotetradecanoylglycerol (12-methyl-tridecanoyl, iso-C14) + Glycerol 3-phosphate → CMP + H+ + Phosphatidylglycerophosphate (12-methyltridecanoyl, iso-C14)  (cytosol)
   Genes: WP_000239225.1 or SAG0080_RS116805 or SAG0080_RS1000000121195

86. isotetradecanoyl-Phosphatidylglycerophosphate phosphohydrolase (PGPPI14), EC 3.1.3.27
   H2O + Phosphatidylglycerophosphate (12-methyltridecanoyl, iso-C14) → Phosphatidylglycerol (12-methyltridecanoyl, iso-C14) + phosphate  (cytosol)
   Genes: SAG0080_RS117585

87. isopentadecanoyl-glycerol-3-phosphate O-acyltransferase (G3PATI15), EC 2.3.1.15
   Glycerol 3-phosphate + H+ + fa3coa,Iso-C15:0 CoA Isopentadecanoyl-CoA → 1-isopentadecanoyl-sn-glycerol 3-phosphate (13-methyl-tetradecanoyl, iso-C15) + CoA  (cytosol)
   Genes: WP_001877125.1 or (SAG0080_RS120560 and SAG0080_RS120950)

88. isopentadecanoyl-1-acylglycerol-3-phosphate O-acyltransferase (ACOAAGPATI15), EC 2.3.1.51
   1-isopentadecanoyl-sn-glycerol 3-phosphate (13-methyl-tetradecanoyl, iso-C15) + fa3coa,Iso-C15:0 CoA Isopentadecanoyl-CoA → CoA + H+ + 1,2-diisopentadecanoyl-sn-glycerol 3-phosphate (13-methyl-tetradecanoyl, iso-C15)  (cytosol)
   Genes: SAG0080_RS112110

89. isopentadecanoyl-phosphatidate cytidylyltransferase (DASYNI15), EC 2.7.7.41
   CTP + H+ + 1,2-diisopentadecanoyl-sn-glycerol 3-phosphate (13-methyl-tetradecanoyl, iso-C15) → CDP-1,2-diisopentadecanoylglycerol (13-methyl-tetradecanoyl, iso-C15) + Diphosphate  (cytosol)
   Genes: SAG0080_RS114235 or WP_000664688.1

90. isopentadecanoyl-CDPdiacylglycerolsn-glycerol-3-phosphate 3-phosphatidyltransferase (PGSAI15), EC 2.7.8.5
   CDP-1,2-diisopentadecanoylglycerol (13-methyl-tetradecanoyl, iso-C15) + Glycerol 3-phosphate → CMP + H+ + Phosphatidylglycerophosphate (13-methyltetradecanoyl, iso-C15)  (cytosol)
   Genes: SAG0080_RS1000000121195 or SAG0080_RS116805 or WP_000239225.1

91. isopentadecanoyl-Phosphatidylglycerophosphate phosphohydrolase (PGPPI15), EC 3.1.3.27
   H2O + Phosphatidylglycerophosphate (13-methyltetradecanoyl, iso-C15) → Phosphatidylglycerol (13-methyltetradecanoyl, iso-C15) + phosphate  (cytosol)
   Genes: SAG0080_RS117585

92. isohexadecanoyl-glycerol-3-phosphate O-acyltransferase (G3PATI16), EC 2.3.1.15
   Glycerol 3-phosphate + H+ + fa6coa,Iso-C16:0 CoA Isohexadecanoyl-CoA → 1-isohexadecanoyl-sn-glycerol 3-phosphate (14-methyl-pentadecanoyl, iso-C16) + CoA  (cytosol)
   Genes: WP_001877125.1 or (SAG0080_RS120950 and SAG0080_RS120560)

93. isohexadecanoyl-1-acylglycerol-3-phosphate O-acyltransferase (ACOAAGPATI16), EC 2.3.1.51
   1-isohexadecanoyl-sn-glycerol 3-phosphate (14-methyl-pentadecanoyl, iso-C16) + fa6coa,Iso-C16:0 CoA Isohexadecanoyl-CoA → CoA + H+ + 1,2-diisohexadecanoyl-sn-glycerol 3-phosphate (14-methyl-pentadecanoyl, iso-C16)  (cytosol)
   Genes: SAG0080_RS112110

94. isohexadecanoyl-phosphatidate cytidylyltransferase (DASYNI16), EC 2.7.7.41
   CTP + H+ + 1,2-diisohexadecanoyl-sn-glycerol 3-phosphate (14-methyl-pentadecanoyl, iso-C16) → CDP-1,2-diisohexadecanoylglycerol (14-methyl-pentadecanoyl, iso-C16) + Diphosphate  (cytosol)
   Genes: SAG0080_RS114235 or WP_000664688.1

95. isohexadecanoyl-CDPdiacylglycerolsn-glycerol-3-phosphate 3-phosphatidyltransferase (PGSAI16), EC 2.7.8.5
   CDP-1,2-diisohexadecanoylglycerol (14-methyl-pentadecanoyl, iso-C16) + Glycerol 3-phosphate → CMP + H+ + Phosphatidylglycerophosphate (14-methylpentadecanoyl, iso-C16)  (cytosol)
   Genes: WP_000239225.1 or SAG0080_RS116805 or SAG0080_RS1000000121195

96. isohexadecanoyl-Phosphatidylglycerophosphate phosphohydrolase (PGPPI16), EC 3.1.3.27
   H2O + Phosphatidylglycerophosphate (14-methylpentadecanoyl, iso-C16) → Phosphatidylglycerol (14-methylpentadecanoyl, iso-C16) + phosphate  (cytosol)
   Genes: SAG0080_RS117585

97. isoheptadecanoyl-glycerol-3-phosphate O-acyltransferase (G3PATI17), EC 2.3.1.15
   Glycerol 3-phosphate + fa11coa, Iso-C17:0 CoA Isoheptadecanoyl-CoA → 1-isoheptadecanoyl-sn-glycerol 3-phosphate (15-methyl-hexadecanoyl, iso-C17) + CoA  (cytosol)
   Genes: WP_001877125.1 or (SAG0080_RS120950 and SAG0080_RS120560)

98. isoheptadecanoyl-1-acylglycerol-3-phosphate O-acyltransferase (ACOAAGPATI17), EC 2.3.1.51
   1-isoheptadecanoyl-sn-glycerol 3-phosphate (15-methyl-hexadecanoyl, iso-C17) + fa11coa, Iso-C17:0 CoA Isoheptadecanoyl-CoA → CoA + 1,2-diisoheptadecanoyl-sn-glycerol 3-phosphate (15-methyl-hexadecanoyl, iso-C17)  (cytosol)
   Genes: SAG0080_RS112110

99. isoheptadecanoyl-phosphatidate cytidylyltransferase (DASYNI17), EC 2.7.7.41
   CTP + H+ + 1,2-diisoheptadecanoyl-sn-glycerol 3-phosphate (15-methyl-hexadecanoyl, iso-C17) → CDP-1,2-diisoheptadecanoylglycerol (15-methyl-hexadecanoyl, iso-C17) + Diphosphate  (cytosol)
   Genes: WP_000664688.1 or SAG0080_RS114235

100. isoheptadecanoyl-CDPdiacylglycerolsn-glycerol-3-phosphate 3-phosphatidyltransferase (PGSAI17), EC 2.7.8.5
   CDP-1,2-diisoheptadecanoylglycerol (15-methyl-hexadecanoyl, iso-C17) + Glycerol 3-phosphate → CMP + H+ + Phosphatidylglycerophosphate (15-methyl-hexadecanoyl, iso-C17)  (cytosol)
   Genes: SAG0080_RS116805 or WP_000239225.1 or SAG0080_RS1000000121195

101. isoheptadecanoyl-Phosphatidylglycerophosphate phosphohydrolase (PGPPI17), EC 3.1.3.27
   H2O + Phosphatidylglycerophosphate (15-methyl-hexadecanoyl, iso-C17) → Phosphatidylglycerol (15-methyl-hexadecanoyl, iso-C17) + phosphate  (cytosol)
   Genes: SAG0080_RS117585

102. isoheptadecanoyl-CDPdiacylglycerol-serine O-phosphatidyltransferase (PSSAI17), EC 2.7.8.8
   CDP-1,2-diisoheptadecanoylglycerol (15-methyl-hexadecanoyl, iso-C17) + L-serine → CMP + H+ + Phosphatidylserine (15-methyl-hexadecanoyl, iso-C17)  (cytosol)

103. isoheptadecanoyl-phosphatidylserine decarboxylase (PSDI17), EC 4.1.1.65
   H+ + Phosphatidylserine (15-methyl-hexadecanoyl, iso-C17) → CO2 + Phosphatidylethanolamine (15-methyl-hexadecanoyl, iso-C17)  (cytosol)

104. isoheptadecanoyl-phosphatidic acid phosphatase (PAI17P), EC 3.1.3.4
   H2O + 1,2-diisoheptadecanoyl-sn-glycerol 3-phosphate (15-methyl-hexadecanoyl, iso-C17) → 1,2-Diisoheptadecanoyl-sn-glycerol + phosphate  (cytosol)

105. isoheptadecanoyl-Diacylglycerol kinase (IHDGK), EC 2.7.1.107
   1,2-Diisoheptadecanoyl-sn-glycerol + ATP → ADP + H+ + 1,2-diisoheptadecanoyl-sn-glycerol 3-phosphate (15-methyl-hexadecanoyl, iso-C17)  (cytosol)
   Genes: WP_017645083.1 or WP_000833762.1 or SAG0080_RS118535 or WP_000744293.1

106. glycerol-3-phosphate cytidylyltransferase (G3PCT), EC 2.7.7.39
   CTP + Glycerol 3-phosphate + H+ → CDPglycerol + Diphosphate  (cytosol)

107. Glycerol-3-Phosphate Dehydrogenase (NAD) (G3PD1), EC 1.1.1.94
   Glycerol 3-phosphate + NAD+ ⇌ Dihydroxyacetone phosphate + H+ + NADH  (cytosol)
   Genes: SAG0080_RS119905 or SAG0080_RS119905

108. Alkaline Phosphatase (ALKP), EC 3.1.3.1
   Dihydroxyacetone phosphate + H2O → glycerone + phosphate  (cytosol)
   Genes: QOR44_RS06790

109. glycerol-3-phosphate dehydrogenase (NADP) (G3PD2), EC 1.1.1.94
   Glycerol 3-phosphate + NADP+ → Dihydroxyacetone phosphate + H+ + NADPH  (cytosol)
   Genes: SAG0080_RS119905 or SAG0080_RS119905

110. glycerol 3 phosphate oxidase (G3PO), EC 1.1.3.21
   Glycerol 3-phosphate + O2 → Dihydroxyacetone phosphate + Hydrogen peroxide  (cytosol)
   Genes: glpO or SAG0080_RS114585

111. apolipoprotein N acyl transferase (APAT), EC 2.3.1.-
   Acetyl-CoA + H2O + 2,3,4,5-Tetrahydrodipicolinate ⇌ N Acetyl L 2 amino 6 oxopimelate + CoA  (cytosol)
   Genes: 1105271.3.101.peg

112. CTP:D-fructose-6-phosphate 1-phosphotransferase (CTPF6PT)
   CTP + D-Fructose 6-phosphate ⇌ CDP + D-Fructose 1,6-bisphosphate + H+  (cytosol)
   Genes: SAG0080_RS114410

113. diacylglycerol kinase (n-C12:0) (DAGK120), EC 2.7.1.107
   1,2-Diacyl-sn-glycerol (didodecanoyl, n-C12:0) + ATP → ADP + H+ + 1,2-didodecanoyl-sn-glycerol 3-phosphate  (cytosol)
   Genes: WP_017645083.1 or WP_000833762.1 or SAG0080_RS118535 or WP_000744293.1

114. diacylglycerol kinase (n-C14:0) (DAGK140), EC 2.7.1.107
   1,2-Diacyl-sn-glycerol (ditetradecanoyl, n-C14:0) + ATP → ADP + H+ + 1,2-ditetradecanoyl-sn-glycerol 3-phosphate  (cytosol)
   Genes: WP_017645083.1 or WP_000833762.1 or SAG0080_RS118535 or WP_000744293.1

115. diacylglycerol kinase (n-C14:1) (DAGK141), EC 2.7.1.107
   1,2-Diacyl-sn-glycerol (ditetradec-7-enoyl, n-C14:1) + ATP → ADP + H+ + 1,2-ditetradec-7-enoyl-sn-glycerol 3-phosphate  (cytosol)
   Genes: WP_017645083.1 or WP_000744293.1 or WP_000833762.1 or SAG0080_RS118535

116. diacylglycerol kinase (n-C16:0) (DAGK160), EC 2.7.1.107
   1,2-Diacyl-sn-glycerol (dihexadecanoyl, n-C16:0) + ATP → ADP + H+ + 1,2-dihexadecanoyl-sn-glycerol 3-phosphate  (cytosol)
   Genes: WP_017645083.1 or WP_000744293.1 or SAG0080_RS118535 or WP_000833762.1

117. diacylglycerol kinase (n-C16:1) (DAGK161), EC 2.7.1.107
   1,2-Diacyl-sn-glycerol (dihexadec-9-enoyl, n-C16:1) + ATP → ADP + H+ + 1,2-dihexadec-9-enoyl-sn-glycerol 3-phosphate  (cytosol)
   Genes: WP_000744293.1 or SAG0080_RS118535 or WP_000833762.1 or WP_017645083.1

118. diacylglycerol kinase (n-C18:1) (DAGK181), EC 2.7.1.107
   1,2-Diacyl-sn-glycerol (dioctadec-11-enoyl, n-C18:1) + ATP → ADP + H+ + 1,2-dioctadec-11-enoyl-sn-glycerol 3-phosphate  (cytosol)
   Genes: WP_017645083.1 or WP_000744293.1 or WP_000833762.1 or SAG0080_RS118535

119. Ethanolamine-Phosphate Cytidylyltransferase (EPCTX), EC 2.7.7.14
   (2-Aminoethyl)phosphonate + CTP + H+ → CMP-2-aminoethylphosphonate + Diphosphate  (cytosol)
   Genes: SAG0080_RS117830

120. Glycerophosphodiester Phosphodiesterase (Glycerophosphocholine) (GPDDA1), EC 3.1.4.2, 3.1.4.46
   sn-Glycero-3-phosphocholine + H2O → Choline + Glycerol 3-phosphate + H+  (cytosol)
   Genes: WP_000942622.1 or SAG0080_RS120765

121. Choline dehydrogenase (NADP) (CHOLDH)
   Choline + NADP+ ⇌ betaine aldehyde + H+ + NADPH  (cytosol)
   Genes: SAG0080_RS120405 or SAG0080_RS120410 or QOR44_RS07990

122. Choline Kinase (CHOLK), EC 2.7.1.32
   ATP + Choline → ADP + choline phosphate(1-) + H+  (cytosol)
   Genes: WP_000659719.1 or SAG0080_RS119365

123. Glycerophosphodiester phosphodiesterase (Glycerophosphoethanolamine) (GPDDA2), EC 3.1.4.46
   sn-Glycero-3-phosphoethanolamine + H2O → Ethanolamine + Glycerol 3-phosphate + H+  (cytosol)
   Genes: SAG0080_RS120765 or WP_000942622.1

124. Glycerophosphodiester phosphodiesterase (Glycerophosphoglycerol) (GPDDA4), EC 3.1.4.46
   Glycerophosphoglycerol + H2O → Glycerol 3-phosphate + Glycerol + H+  (cytosol)
   Genes: WP_000942622.1 or SAG0080_RS120765

125. anteisopentadecanoyl-Diacylglycerol kinase (IAPDGK), EC 2.7.1.107
   1,2-Dianteisopentadecanoyl-sn-glycerol + ATP → ADP + H+ + 1,2-dianteisopentadecanoyl-sn-glycerol 3-phosphate (12-methyl-tetradecanoyl, anteiso-C15)  (cytosol)
   Genes: WP_017645083.1 or SAG0080_RS118535 or WP_000833762.1 or WP_000744293.1

126. isohexadecanoyl-Diacylglycerol kinase (IHXDGK), EC 2.7.1.107
   1,2-Diisohexadecanoyl-sn-glycerol + ATP → ADP + H+ + 1,2-diisohexadecanoyl-sn-glycerol 3-phosphate (14-methyl-pentadecanoyl, iso-C16)  (cytosol)
   Genes: WP_000744293.1 or SAG0080_RS118535 or WP_000833762.1 or WP_017645083.1

127. isopentadecanoyl-Diacylglycerol kinase (IPDGK), EC 2.7.1.107
   1,2-Diisopentadecanoyl-sn-glycerol + ATP → ADP + H+ + 1,2-diisopentadecanoyl-sn-glycerol 3-phosphate (13-methyl-tetradecanoyl, iso-C15)  (cytosol)
   Genes: WP_000744293.1 or WP_000833762.1 or SAG0080_RS118535 or WP_017645083.1

128. isotetradecanoyl-Diacylglycerol kinase (ITDGK), EC 2.7.1.107
   1,2-Diisotetradecanoyl-sn-glycerol + ATP → ADP + H+ + 1,2-diisotetradecanoyl-sn-glycerol 3-phosphate (12-methyl-tridecanoyl, iso-C14)  (cytosol)
   Genes: WP_000744293.1 or SAG0080_RS118535 or WP_000833762.1 or WP_017645083.1

129. Lysolecithin 2,3-acylmutase (LPCHOL23AM)
   2-Acyl-Sn-Glycero-3-Phosphocholine ⇌ lysophosphatidylcholine  (cytosol)
   Genes: glmM or SAG0080_RS112630

130. CTP:N-methylethanolamine-phosphate cytidylyltransferase (MEAPCT)
   N-methylethanolaminium phosphate(1-) + CTP + H+ ⇌ CDP-N-methylethanolamine + Diphosphate  (cytosol)
   Genes: WP_001868335.1 or SAG0080_RS118900

131. Phosphoethanolamine Cytidyltransferase (PETHCT), EC 2.7.7.14
   CTP + O-phosphonatoethanaminium(1-) + H+ → CDP-ethanolamine(1-) + Diphosphate  (cytosol)
   Genes: SAG0080_RS117830

132. Alkyl Acylglycerol Phosphoethanolamine Transferase (AGLPET)
   1-alkyl 2-acylglycerol + CDP-ethanolamine(1-) + H+ → 1-alkyl 2-acylglycerol 3-phosphoethanolamine + CMP + H2O  (cytosol)
   Genes: SAG0080_RS114655 or mraY